Rectum.out.p_ctg.gfa.seq.fa.len.linear.fa.bin.1402 (ParkinsonLab/ChickenGIT_modeling): stearate biosynthesis IV
Organism: an organism or community that the file does not name
70 reactions and 5 genes.

- ATP + CoA + Butyrate -> PPi + H+ + AMP + Butyryl-CoA in the cytosol. Butanoate:CoA ligase (AMP-forming) (EC 6.2.1.3), no gene assigned.
- ATP + CoA + Palmitate -> PPi + H+ + AMP + Palmitoyl-CoA in the cytosol. Palmitate:CoA ligase (AMP-forming) (EC 6.2.1.3), no gene assigned.
- ATP + CoA + fa1 -> PPi + AMP + fa1coa in the cytosol. FACOAL140(ISO) (EC 6.2.1.3), no gene assigned.
- ATP + CoA + fa4 -> PPi + AMP + fa4coa in the cytosol. FACOAL150(anteiso) (EC 6.2.1.3), no gene assigned.
- ATP + CoA + fa3 -> PPi + AMP + fa3coa in the cytosol. FACOAL150(ISO) (EC 6.2.1.3), no gene assigned.
- ATP + CoA + fa6 -> PPi + AMP + fa6coa in the cytosol. FACOAL160(ISO) (EC 6.2.1.3), no gene assigned.
- ATP + CoA + fa12 -> PPi + AMP + fa12coa in the cytosol. FACOAL170(anteiso) (EC 6.2.1.3), no gene assigned.
- ATP + CoA + fa11 -> PPi + AMP + fa11coa in the cytosol. FACOAL170(ISO) (EC 6.2.1.3), no gene assigned.
- (R)-3-Hydroxybutanoyl-[acyl-carrier protein] -> H2O + But-2-enoyl-[acyl-carrier protein] in the cytosol. (3R)-3-Hydroxybutanoyl-[acyl-carrier-protein] hydro-lyase (EC 4.2.1.59, 4.2.1.58, 4.2.1.60, 4.2.1.61), no gene assigned.
- (R)-3-Hydroxyacyl-[acyl-carrier protein] <-> H2O + But-2-enoyl-[acyl-carrier protein] in the cytosol. 3-hydroxyacyl-[acyl-carrier-protein] dehydratase (n-C4:0) (EC 4.2.1.59, 4.2.1.58, 4.2.1.60, 4.2.1.61), no gene assigned.
- D-3-Hydroxyhexanoyl-[acp] <-> H2O + (2E)-Hexenoyl-[acp] in the cytosol. (3R)-3-Hydroxybutanoyl-[acyl-carrier-protein] hydro-lyase (EC 2.3.1.85, 2.3.1.86), encoded by Rectum_out_p_ctg_gfa_seq_fa_len_linear_f_260215_261771 or Rectum_out_p_ctg_gfa_seq_fa_len_linear_f_392210_392872 or Rectum_out_p_ctg_gfa_seq_fa_len_linear_f_922679_921306.
- R-3-hydroxypalmitoyl-acyl-carrierprotein- <-> H2O + (2E)-Hexadecenoyl-[acp] in the cytosol. (3R)-3-Hydroxypalmitoyl-[acyl-carrier-protein] hydro-lyase (EC 2.3.1.85, 2.3.1.86), encoded by Rectum_out_p_ctg_gfa_seq_fa_len_linear_f_260215_261771 or Rectum_out_p_ctg_gfa_seq_fa_len_linear_f_392210_392872 or Rectum_out_p_ctg_gfa_seq_fa_len_linear_f_922679_921306.
- (R)-3-Hydroxydecanoyl-[acyl-carrier protein] <-> H2O + (2E)-Decenoyl-[acp] in the cytosol. (3R)-3-Hydroxybutanoyl-[acyl-carrier-protein] hydro-lyase (EC 2.3.1.85, 2.3.1.86), encoded by Rectum_out_p_ctg_gfa_seq_fa_len_linear_f_260215_261771 or Rectum_out_p_ctg_gfa_seq_fa_len_linear_f_392210_392872 or Rectum_out_p_ctg_gfa_seq_fa_len_linear_f_922679_921306.
- (R)-3-Hydroxyoctanoyl-[acyl-carrier protein] -> H2O + (2E)-Octenoyl-[acp] in the cytosol. (3R)-3-Hydroxybutanoyl-[acyl-carrier-protein] hydro-lyase (EC 2.3.1.85, 2.3.1.86), encoded by Rectum_out_p_ctg_gfa_seq_fa_len_linear_f_260215_261771 or Rectum_out_p_ctg_gfa_seq_fa_len_linear_f_392210_392872 or Rectum_out_p_ctg_gfa_seq_fa_len_linear_f_922679_921306.
- HMA <-> H2O + (2E)-Tetradecenoyl-[acp] in the cytosol. (3R)-3-Hydroxypalmitoyl-[acyl-carrier-protein] hydro-lyase (EC 2.3.1.85, 2.3.1.86), encoded by Rectum_out_p_ctg_gfa_seq_fa_len_linear_f_260215_261771 or Rectum_out_p_ctg_gfa_seq_fa_len_linear_f_392210_392872 or Rectum_out_p_ctg_gfa_seq_fa_len_linear_f_922679_921306.
- H+ + Octanoyl-ACP + Malonyl-acyl-carrierprotein- -> CO2 + 3-oxodecanoyl-acp + ACP in the cytosol. Octanoyl-[acyl-carrier protein]:malonyl-[acyl-carrier-protein] C-acyltransferase (decarboxylating) (EC 2.3.1.179, 2.3.1.41), encoded by Rectum_out_p_ctg_gfa_seq_fa_len_linear_f_260215_261771 or Rectum_out_p_ctg_gfa_seq_fa_len_linear_f_392210_392872 or Rectum_out_p_ctg_gfa_seq_fa_len_linear_f_392912_394147 or Rectum_out_p_ctg_gfa_seq_fa_len_linear_f_922679_921306.
- H+ + Myristoyl-ACP + Malonyl-acyl-carrierprotein- -> CO2 + 3-oxohexadecanoyl-acp + ACP in the cytosol. Tetradecanoyl-[acyl-carrier protein]:malonyl-[acyl-carrier-protein] C-acyltransferase (decarboxylating) (EC 2.3.1.179, 2.3.1.41), encoded by Rectum_out_p_ctg_gfa_seq_fa_len_linear_f_260215_261771 or Rectum_out_p_ctg_gfa_seq_fa_len_linear_f_392210_392872 or Rectum_out_p_ctg_gfa_seq_fa_len_linear_f_392912_394147 or Rectum_out_p_ctg_gfa_seq_fa_len_linear_f_922679_921306.
- H+ + Dodecanoyl-ACP + Malonyl-acyl-carrierprotein- -> CO2 + 3-oxotetradecanoyl-acp + ACP in the cytosol. dodecanoyl-[acyl-carrier-protein]:malonyl-[acyl-carrier-protein] C-acyltransferase (decarboxylating) (EC 2.3.1.179, 2.3.1.41), encoded by Rectum_out_p_ctg_gfa_seq_fa_len_linear_f_260215_261771 or Rectum_out_p_ctg_gfa_seq_fa_len_linear_f_392210_392872 or Rectum_out_p_ctg_gfa_seq_fa_len_linear_f_392912_394147 or Rectum_out_p_ctg_gfa_seq_fa_len_linear_f_922679_921306.
- H+ + Butyryl-ACP + Malonyl-acyl-carrierprotein- -> CO2 + 3-Oxohexanoyl-[acp] + ACP in the cytosol. butyryl-[acyl-carrier protein]:malonyl-[acyl-carrier-protein] C-acyltransferase (decarboxylating) (EC 2.3.1.179, 2.3.1.41), encoded by Rectum_out_p_ctg_gfa_seq_fa_len_linear_f_260215_261771 or Rectum_out_p_ctg_gfa_seq_fa_len_linear_f_392210_392872 or Rectum_out_p_ctg_gfa_seq_fa_len_linear_f_392912_394147 or Rectum_out_p_ctg_gfa_seq_fa_len_linear_f_922679_921306.
- H+ + Decanoyl-ACP + Malonyl-acyl-carrierprotein- -> CO2 + 3-oxododecanoyl-acp + ACP in the cytosol. Decanoyl-[acyl-carrier protein]:malonyl-[acyl-carrier-protein] C-acyltransferase (decarboxylating) (EC 2.3.1.179, 2.3.1.41), encoded by Rectum_out_p_ctg_gfa_seq_fa_len_linear_f_260215_261771 or Rectum_out_p_ctg_gfa_seq_fa_len_linear_f_392210_392872 or Rectum_out_p_ctg_gfa_seq_fa_len_linear_f_392912_394147 or Rectum_out_p_ctg_gfa_seq_fa_len_linear_f_922679_921306.
- H+ + Hexanoyl-ACP + Malonyl-acyl-carrierprotein- -> CO2 + 3-oxooctanoyl-acp + ACP in the cytosol. hexanoyl-[acyl-carrier protein]:malonyl-[acyl-carrier-protein] C-acyltransferase (decarboxylating) (EC 2.3.1.179, 2.3.1.41), encoded by Rectum_out_p_ctg_gfa_seq_fa_len_linear_f_260215_261771 or Rectum_out_p_ctg_gfa_seq_fa_len_linear_f_392210_392872 or Rectum_out_p_ctg_gfa_seq_fa_len_linear_f_392912_394147 or Rectum_out_p_ctg_gfa_seq_fa_len_linear_f_922679_921306.
- H2O + Dodecanoyl-ACP -> H+ + ACP + ddca in the cytosol. Dodecanoyl-[acyl-carrier-protein] hydrolase (EC 3.1.2.21), encoded by Rectum_out_p_ctg_gfa_seq_fa_len_linear_f_926142_924019.
- ATP + CoA + ddca -> PPi + H+ + AMP + Lauroyl-CoA in the cytosol. acyl-coenzyme A ligase (EC 6.2.1.3), no gene assigned.
- R-3-hydroxypalmitoyl-acyl-carrierprotein- <-> H2O + 2-Hexadecenoyl-[acyl-carrier protein] in the cytosol. (3R)-3-Hydroxypalmitoyl-[acyl-carrier protein] hydro-lyase (EC 4.2.1.59, 4.2.1.58, 4.2.1.60, 4.2.1.61), no gene assigned.
- (R)-3-hydroxy-cis-dodec-5-enoyl-[acyl-carrier protein] -> H2O + trans-3-cis-5-dodecenoyl-[acyl-carrier protein] in the cytosol. 3-hydroxyacyl-[acyl-carrier-protein] dehydratase (n-C12:1) (EC 4.2.1.59, 4.2.1.58, 4.2.1.60, 4.2.1.61), no gene assigned.
- (R)-3-hydroxy-cis-myristol-7-eoyl-[acyl-carrier protein] -> H2O + trans-3-cis-7-myristoleoyl-[acyl-carrier protein] in the cytosol. 3-hydroxyacyl-[acyl-carrier-protein] dehydratase (n-C14:1) (EC 4.2.1.59, 4.2.1.58, 4.2.1.60, 4.2.1.61), no gene assigned.
- (R)-3-hydroxy-cis-palm-9-eoyl-[acyl-carrier protein] -> H2O + trans-3-cis-9-palmitoleoyl-[acyl-carrier protein] in the cytosol. 3-hydroxyacyl-[acyl-carrier-protein] dehydratase (n-C16:1) (EC 4.2.1.59, 4.2.1.58, 4.2.1.60, 4.2.1.61), no gene assigned.
- R-3-Hydroxyoctadecanoyl-acyl-carrierprotein- -> H2O + trans-octadec-2-enoyl-[acyl-carrier protein] in the cytosol. 3-hydroxyacyl-[acyl-carrier-protein] dehydratase (n-C18:0) (EC 4.2.1.59, 4.2.1.58, 4.2.1.60, 4.2.1.61), no gene assigned.
- (R)-3-hydroxy-cis-vacc-11-enoyl-[acyl-carrier protein] -> H2O + trans-3-cis-11-vacceoyl-[acyl-carrier protein] in the cytosol. 3-hydroxyacyl-[acyl-carrier-protein] dehydratase (n-C18:1) (EC 4.2.1.59, 4.2.1.58, 4.2.1.60, 4.2.1.61), no gene assigned.
- H+ + Malonyl-acyl-carrierprotein- + cis-dec-3-enoyl-[acyl-carrier protein] -> CO2 + ACP + 3-oxo-cis-dodec-5-enoyl-[acyl-carrier protein] in the cytosol. 3-oxoacyl-[acyl-carrier-protein] synthase (n-C12:1) (EC 2.3.1.179, 2.3.1.41), encoded by Rectum_out_p_ctg_gfa_seq_fa_len_linear_f_392912_394147.
- H+ + Malonyl-acyl-carrierprotein- + cis-dodec-5-enoyl-[acyl-carrier protein] -> CO2 + ACP + 3-oxo-cis-myristol-7-eoyl-[acyl-carrier protein] in the cytosol. 3-oxoacyl-[acyl-carrier-protein] synthase (n-C14:1) (EC 2.3.1.179, 2.3.1.41), encoded by Rectum_out_p_ctg_gfa_seq_fa_len_linear_f_392912_394147.
- H+ + Malonyl-acyl-carrierprotein- + Tetradecenoyl-ACP -> CO2 + ACP + 3-oxo-cis-palm-9-eoyl-[acyl-carrier protein] in the cytosol. 3-oxoacyl-[acyl-carrier-protein] synthase (n-C16:1) (EC 2.3.1.179, 2.3.1.41), encoded by Rectum_out_p_ctg_gfa_seq_fa_len_linear_f_392912_394147.
- H+ + Malonyl-acyl-carrierprotein- + Palmitoyl-ACP -> CO2 + ACP + 3-Oxooctadecanoyl-[acyl-carrier protein] in the cytosol. 3-oxoacyl-[acyl-carrier-protein] synthase (n-C18:0) (EC 2.3.1.179, 2.3.1.41), encoded by Rectum_out_p_ctg_gfa_seq_fa_len_linear_f_392912_394147.
- H+ + Malonyl-acyl-carrierprotein- + Hexadecenoyl-ACP -> CO2 + ACP + 3-oxo-cis-vacc-11-enoyl-[acyl-carrier protein] in the cytosol. 3-oxoacyl-[acyl-carrier-protein] synthase (n-C18:1) (EC 2.3.1.179, 2.3.1.41), encoded by Rectum_out_p_ctg_gfa_seq_fa_len_linear_f_392912_394147.
- H2O + Decanoyl-ACP -> H+ + ACP + Decanoate in the cytosol. fatty-acyl-ACP hydrolase (EC 3.1.2.14), no gene assigned.
- ATP + CoA + Decanoate -> PPi + H+ + AMP + Decanoyl-CoA in the cytosol. fatty-acid--CoA ligase (decanoate), peroxisomal (EC 6.2.1.3), no gene assigned.
- H2O + Myristoyl-ACP -> H+ + ACP + Myristic acid in the cytosol. fatty-acyl-ACP hydrolase (EC 3.1.2.14), no gene assigned.
- ATP + CoA + Myristic acid -> PPi + H+ + AMP + Myristoyl-CoA in the cytosol. acyl-coenzyme A ligase (EC 6.2.1.3), no gene assigned.
- H2O + Octanoyl-ACP -> H+ + ACP + octanoate in the cytosol. fatty-acyl-ACP hydrolase (EC 3.1.2.14), no gene assigned.
- ATP + CoA + octanoate -> PPi + H+ + AMP + Octanoyl-CoA in the cytosol. octanoyl-CoA ligase (EC 6.2.1.3), no gene assigned.
- ATP [cytosol] + CoA [cytosol] + H+ [extracellular space] + Decanoate [extracellular space] -> PPi [cytosol] + 2 H+ [cytosol] + AMP [cytosol] + Decanoyl-CoA [cytosol]. fatty-acid-CoA ligase (decanoate transport via vectoral Co-A coupling) (EC 6.2.1.3), no gene assigned.
- ATP [cytosol] + CoA [cytosol] + H+ [extracellular space] + ddca [extracellular space] -> PPi [cytosol] + 2 H+ [cytosol] + AMP [cytosol] + Lauroyl-CoA [cytosol]. fatty-acid-CoA ligase (dodecanoate transport via vectoral Co-A coupling) (EC 6.2.1.3), no gene assigned.
- ATP [cytosol] + CoA [cytosol] + H+ [extracellular space] + Myristic acid [extracellular space] -> PPi [cytosol] + 2 H+ [cytosol] + AMP [cytosol] + Myristoyl-CoA [cytosol]. fatty-acid-CoA ligase (tetradecanoate transport via vectoral Co-A coupling) (EC 6.2.1.3), no gene assigned.
- ATP [cytosol] + CoA [cytosol] + H+ [extracellular space] + tetradecenoate [extracellular space] -> PPi [cytosol] + H+ [cytosol] + AMP [cytosol] + Tetradecenoyl-CoA [cytosol]. fatty-acid-CoA ligase (tetradecenoate transport via vectoral Co-A coupling) (EC 6.2.1.3), no gene assigned.
- ATP [cytosol] + CoA [cytosol] + H+ [extracellular space] + Palmitate [extracellular space] -> PPi [cytosol] + 2 H+ [cytosol] + AMP [cytosol] + Palmitoyl-CoA [cytosol]. fatty-acid-CoA ligase (hexadecanoate transport via vectoral Co-A coupling) (EC 6.2.1.3), no gene assigned.
- ATP [cytosol] + CoA [cytosol] + H+ [extracellular space] + hexadecenoate [extracellular space] -> PPi [cytosol] + H+ [cytosol] + AMP [cytosol] + Hexadecenoyl-CoA [cytosol]. fatty-acid-CoA ligase (hexadecenoate transport via vectoral Co-A coupling) (EC 6.2.1.3), no gene assigned.
- ATP [cytosol] + CoA [cytosol] + H+ [extracellular space] + ocdca [extracellular space] -> PPi [cytosol] + 2 H+ [cytosol] + AMP [cytosol] + strcoa [cytosol]. fatty-acid-CoA ligase (octadecanoate transport via vectoral Co-A coupling) (EC 6.2.1.3), no gene assigned.
- ATP [cytosol] + CoA [cytosol] + H+ [extracellular space] + octadecenoate [extracellular space] -> PPi [cytosol] + H+ [cytosol] + AMP [cytosol] + Octadecenoyl-CoA [cytosol]. fatty-acid-CoA ligase (octadecenoate transport via vectoral Co-A coupling) (EC 6.2.1.3), no gene assigned.
- ATP [cytosol] + CoA [cytosol] + H+ [extracellular space] + Hexanoate [extracellular space] -> PPi [cytosol] + 2 H+ [cytosol] + AMP [cytosol] + Hexanoyl-CoA [cytosol]. fatty-acid-CoA ligase (hexanoate transport via vectoral Co-A coupling) (EC 6.2.1.3), no gene assigned.
- ATP [cytosol] + CoA [cytosol] + H+ [extracellular space] + octanoate [extracellular space] -> PPi [cytosol] + 2 H+ [cytosol] + AMP [cytosol] + Octanoyl-CoA [cytosol]. fatty-acid-CoA ligase (octanoate transport via vectoral Co-A coupling) (EC 6.2.1.3), no gene assigned.
- ATP + CoA + octadecynoate -> PPi + AMP + Octadecynoyl-CoA in the cytosol. fatty-acid--CoA ligase (octadecynoate) (EC 6.2.1.3), no gene assigned.
- H2O + Octadecanoyl-ACP -> H+ + ACP + ocdca in the cytosol. fatty-acyl-ACP hydrolase (EC 3.1.2.14), no gene assigned.
- ATP + CoA + ocdca -> PPi + H+ + AMP + strcoa in the cytosol. acyl-coenzyme A ligase (EC 6.2.1.3), no gene assigned.
- ATP + CoA + Fatty acid (Iso-C16:1) <-> PPi + H+ + AMP + Iso-C16:1 CoA in the cytosol. fatty-acid--CoA ligase (Iso-C16:1) (EC 6.2.1.3), no gene assigned.
- ATP + CoA + Fatty acid (Anteiso-C17:1) <-> PPi + H+ + AMP + Anteiso-C17:1 CoA in the cytosol. fatty-acid--CoA ligase (anteiso-C17:1) (EC 6.2.1.3), no gene assigned.
- ATP + CoA + Fatty acid (Iso-C17:1) <-> PPi + H+ + AMP + Iso-C17:1 CoA in the cytosol. fatty-acid--CoA ligase (Iso-C17:1) (EC 6.2.1.3), no gene assigned.
- ATP + CoA + fa1 -> PPi + AMP + Iso-C14:0 CoA in the cytosol. fatty-acid--CoA ligase (Iso-C14:0) (EC 6.2.1.3), no gene assigned.
- ATP + CoA + fa4 -> PPi + AMP + Anteiso-C15:0 CoA in the cytosol. fatty-acid--CoA ligase (anteiso-C15:0) (EC 6.2.1.3), no gene assigned.
- ATP + CoA + fa3 -> PPi + AMP + Iso-C15:0 CoA in the cytosol. fatty-acid--CoA ligase (Iso-C15:0) (EC 6.2.1.3), no gene assigned.
- ATP + CoA + fa6 -> PPi + AMP + Iso-C16:0 CoA in the cytosol. fatty-acid--CoA ligase (Iso-C16:0) (EC 6.2.1.3), no gene assigned.
- ATP + CoA + fa11 -> PPi + AMP + Iso-C17:0 CoA in the cytosol. fatty-acid--CoA ligase (Iso-C17:0) (EC 6.2.1.3), no gene assigned.
- ATP + CoA + Oleate -> PPi + H+ + AMP + cis-octadec-9-enoyl-coa in the cytosol. acyl coa transferase (c18:1(c9)) (EC 6.2.1.3), no gene assigned.
- 12 H+ + 8 NADPH + 4 Malonyl-acyl-carrierprotein- + Iso-C6:0 ACP -> 4 H2O + 4 CO2 + 8 NADP + 4 ACP + Iso-C14:0 ACP in the cytosol. b-ketoacyl synthetase (Iso-C14:0) (EC 2.3.1.179, 2.3.1.41), encoded by Rectum_out_p_ctg_gfa_seq_fa_len_linear_f_392912_394147.
- 12 H+ + 8 NADPH + 4 Malonyl-acyl-carrierprotein- + Iso-C7:0 ACP -> 4 H2O + 4 CO2 + 8 NADP + 4 ACP + iso-C15:0 ACP in the cytosol. b-ketoacyl synthetase (Iso-C15:0) (EC 2.3.1.179, 2.3.1.41), encoded by Rectum_out_p_ctg_gfa_seq_fa_len_linear_f_392912_394147.
- 15 H+ + 10 NADPH + 5 Malonyl-acyl-carrierprotein- + Fatty Acid (n-C5:0 ACP) -> 5 H2O + 5 CO2 + 10 NADP + 5 ACP + pentadecanoyl-ACP (n-C15:0ACP) in the cytosol. b-ketoacyl synthetase (C15:0) (EC 2.3.1.179, 2.3.1.41), encoded by Rectum_out_p_ctg_gfa_seq_fa_len_linear_f_392912_394147.
- 15 H+ + 10 NADPH + 5 Malonyl-acyl-carrierprotein- + Iso-C6:0 ACP -> 5 H2O + 5 CO2 + 10 NADP + 5 ACP + Iso-C16:0 ACP in the cytosol. b-ketoacyl synthetase (Iso-C16:0) (EC 2.3.1.179, 2.3.1.41), encoded by Rectum_out_p_ctg_gfa_seq_fa_len_linear_f_392912_394147.
- 18 H+ + 12 NADPH + 6 Malonyl-acyl-carrierprotein- + Fatty Acid (n-C5:0 ACP) -> 6 H2O + 6 CO2 + 12 NADP + 6 ACP + heptadecanoyl-ACP (n-C17:0ACP) in the cytosol. b-ketoacyl synthetase (C17:0) (EC 2.3.1.179, 2.3.1.41), encoded by Rectum_out_p_ctg_gfa_seq_fa_len_linear_f_392912_394147.
- H+ + Malonyl-acyl-carrierprotein- -> CO2 + Acetyl-ACP in the cytosol. MALONYL-ACPDECARBOX-RXN (EC 2.3.1.179, 2.3.1.41), encoded by Rectum_out_p_ctg_gfa_seq_fa_len_linear_f_392912_394147.
- H+ + Malonyl-acyl-carrierprotein- + Acetyl-ACP -> CO2 + Acetoacetyl-ACP + ACP in the cytosol. Acyl-[acyl-carrier-protein]:malonyl-[acyl-carrier-protein] C-acyltransferase (decarboxylating) (EC 2.3.1.179, 2.3.1.41), encoded by Rectum_out_p_ctg_gfa_seq_fa_len_linear_f_260215_261771 or Rectum_out_p_ctg_gfa_seq_fa_len_linear_f_392210_392872 or Rectum_out_p_ctg_gfa_seq_fa_len_linear_f_392912_394147 or Rectum_out_p_ctg_gfa_seq_fa_len_linear_f_922679_921306.
- H2O + Stearoyl-[acyl-carrier protein] -> H+ + ACP + ocdca in the cytosol. RXN-9548 (EC 3.1.2.14), no gene assigned.

Genes: Rectum_out_p_ctg_gfa_seq_fa_len_linear_f_260215_261771, Rectum_out_p_ctg_gfa_seq_fa_len_linear_f_392210_392872, Rectum_out_p_ctg_gfa_seq_fa_len_linear_f_922679_921306, Rectum_out_p_ctg_gfa_seq_fa_len_linear_f_392912_394147, Rectum_out_p_ctg_gfa_seq_fa_len_linear_f_926142_924019